One subsystem of 1496.5983.PATRIC.KEGGprot.bhi (csbl/cdifficile_diet_interactions), a genome-scale metabolic model of an organism or community that the file does not name: 10 reactions and 9 genes.
The model file names no subsystems; reactions are grouped by the subsystem or pathway that their identifiers have in BiGG, VMH, KEGG or MetaCyc, so a group may be only a fragment of its pathway.
The model names genes by KEGG entries, such as cdf:CD630_08900. These are probably homologs, not this organism's own genes.

reaction | equation | compartment | EC | gene rule | PMID
S-adenosylmethioninamine:cadaverine 3-aminopropyltransferase | Cadaverine + S-Adenosylmethioninamine <-> Aminopropylcadaverine + H+ + 5-Methylthioadenosine | cytosol | 2.5.1.16 | cdf:CD630_08900 | -
(5-L-Glutamyl)-L-amino-acid 5-glutamyltransferase (cyclizing) | gamma-Glutamylcysteine -> 5-Oxoproline + L-Cysteine | cytosol | 2.3.2.4 | cct:CC1_08810 | -
L-cysteinylglycine dipeptidase | Cys-Gly + H2O <-> Glycine + L-Cysteine | cytosol | 3.4.11.1, 3.4.11.2, 3.4.11.23 | ise:JBKA6_1364 or fla:SY85_08705 or cdf:CD630_07080 or cdc:CD196_1162 | -
Cytosol Aminopeptidase | R-S-Cysteinylglycine + H2O <-> R-S-Alanine + Glycine | cytosol | 3.4.11.1, 3.4.11.2, 3.4.11.23 | ise:JBKA6_1364 or fla:SY85_08705 or cdf:CD630_07080 or cdc:CD196_1162 | -
(5-L-Glutamyl)-L-amino-acid 5-glutamyltransferase (cyclizing) | (5-L-Glutamyl)-L-amino acid <-> L-Amino acid + 5-Oxoproline | cytosol | 2.3.2.4 | cct:CC1_08810 | -
Glutathione:L-Amino-Acid 5-Glutamyltransferase | GSH + L-Amino acid <-> (5-L-Glutamyl)-L-amino acid + Cys-Gly | cytosol | 2.3.2.2 | cdf:CD630_15340 | -
Glutathione Gamma-Glutamylaminopeptidase | H2O + GSH <-> L-Glutamate + Cys-Gly | cytosol | 2.3.2.2, 3.4.19.13 | cdf:CD630_15340 | -
(5-Glutamyl)-peptide:amino-acid 5-glutamyltransferase | R-S-Glutathione + H2O <-> R-S-Cysteinylglycine + L-Glutamate | cytosol | 2.3.2.2 | cdf:CD630_15340 | -
GLUTATHIONE PEROXIDASE 6 | H2O2 + 2 GSH -> 2 H2O + Oxidized glutathione | cytosol | 1.11.1.9 | hyh:D3Y59_01250 | -
Glutathione Reductase (Nadph) | NADPH + H+ + Oxidized glutathione <-> NADP + 2 GSH | cytosol | 1.6.4.2, 1.8.1.7 | llm:llmg_2331 | -

Subsystem: Glutathione metabolism